One subsystem of Model Exported from COBRA Toolbox (hongzhonglu/yeast_GEM_multi_omics_analysis), a genome-scale metabolic model of Saccharomyces cerevisiae S288C: 205 reactions and 77 genes.

reaction | equation | compartment | EC | gene rule | PMID
ATPase, cytosolic | ATP + H2O -> ADP + H+ + phosphate | cytoplasm | - | (PMP1 and PMP2 and PMA1) or (PMP1 and PMP2 and PMA2) or YND1 | -
(R,R)-butanediol transport | (R,R)-2,3-butanediol (s_0035) <-> (R,R)-2,3-butanediol (s_0036) | cytoplasm | - | - | -
2-methylbutyl transport | 2-methylbutyl acetate (s_0172) -> 2-methylbutyl acetate (s_0173) | cytoplasm | - | - | -
5-formyltetrahydrofolic acid transport | 5-formyltetrahydrofolic acid (s_0320) <-> 5-formyltetrahydrofolic acid (s_0319) | cytoplasm | - | - | -
acetic ester transport | ethyl acetate (s_0685) -> ethyl acetate (s_0686) | cytoplasm | - | - | -
adenine transport | adenine (s_0384) + H+ (s_0796) -> adenine (s_0383) + H+ (s_0794) | cytoplasm | - | FCY2 or FCY21 or FCY22 | -
ammonia transport | ammonium (s_0420) <-> ammonium (s_0419) | cytoplasm | - | ATO3 or MEP1 or MEP2 or MEP3 | -
choline transport | choline (s_0513) + H+ (s_0796) -> choline (s_0512) + H+ (s_0794) | cytoplasm | - | HNM1 | -
cytosine transport | cytosine (s_0546) + H+ (s_0796) -> cytosine (s_0545) + H+ (s_0794) | cytoplasm | - | FCY2 or FCY21 or FCY22 or TPN1 | -
D-fructose transport | D-fructose (s_0554) -> D-fructose (s_0553) | cytoplasm | - | HXT15 or HXT7 or HXT6 or HXT3 or HXT13 or HXT10 or HXT4 or HXT1 or HXT5 or HXT8 or HXT9 or HXT16 or HXT2 or HXT17 or HXT11 | -
D-mannose transport | D-mannose (s_0572) + H+ (s_0796) -> D-mannose (s_0571) + H+ (s_0794) | cytoplasm | - | HXT15 or HXT7 or HXT1 or HXT6 or HXT3 or HXT13 or HXT10 or HXT5 or HXT8 or HXT9 or HXT16 or HXT17 or HXT11 | -
ethanolamine transport | ethanolamine (s_0684) <-> ethanolamine (s_0683) | cytoplasm | - | HNM1 | -
folic acid transport | folate (s_0720) <-> folate (s_0719) | cytoplasm | - | - | -
glucose transport | D-glucose (s_0565) -> D-glucose (s_0563) | cytoplasm | - | HXT15 or MPH2 or HXT7 or HXT6 or HXT3 or STL1 or HXT13 or HXT10 or HXT4 or HXT1 or HXT5 or HXT8 or HXT9 or HXT16 or MPH3 or GAL2 or HXT2 or HXT17 or HXT11 or CIN10 | -
glycine transport | H+ (s_0796) + L-glycine (s_1004) <-> H+ (s_0794) + L-glycine (s_1003) | cytoplasm | - | AGP1 or GAP1 or TAT2 or PUT4 or DIP5 | -
guanine transport | guanine (s_0788) + H+ (s_0796) <-> guanine (s_0787) + H+ (s_0794) | cytoplasm | - | FCY2 or FCY21 or FCY22 | -
inositol transport | H+ (s_0796) + myo-inositol (s_1154) -> H+ (s_0794) + myo-inositol (s_1153) | cytoplasm | - | ITR1 or ITR2 | -
iron (II) transport | iron(2+) (s_0925) -> iron(2+) (s_0924) | cytoplasm | - | FET4 or FET3 | -
isoamyl acetate transport | isoamyl acetate (s_0927) -> isoamyl acetate (s_0928) | cytoplasm | - | - | -
isobutyl acetate transport | isobutyl acetate (s_0935) -> isobutyl acetate (s_0936) | cytoplasm | - | - | -
L-alanine transport | H+ (s_0796) + L-alanine (s_0956) <-> H+ (s_0794) + L-alanine (s_0955) | cytoplasm | - | AGP1 or GAP1 or PUT4 or DIP5 | -
L-asparagine transport | H+ (s_0796) + L-asparagine (s_0970) <-> H+ (s_0794) + L-asparagine (s_0969) | cytoplasm | - | AGP1 or GNP1 or GAP1 or DIP5 | -
L-aspartate transport | H+ (s_0796) + L-aspartate (s_0974) <-> H+ (s_0794) + L-aspartate (s_0973) | cytoplasm | - | AGP3 or GAP1 or DIP5 | -
L-cystine transport | H+ (s_0796) + L-cysteine (s_0982) <-> H+ (s_0794) + L-cysteine (s_0981) | cytoplasm | - | BAP2 or TAT1 or AGP1 or BAP3 or GNP1 or GAP1 or TAT2 | -
L-glutamate transport | H+ (s_0796) + L-glutamate (s_0992) <-> H+ (s_0794) + L-glutamate (s_0991) | cytoplasm | - | AGP1 or AGP3 or GAP1 or DIP5 | -
L-glutamine transport | H+ (s_0796) + L-glutamine (s_1000) <-> H+ (s_0794) + L-glutamine (s_0999) | cytoplasm | - | AGP1 or GNP1 or GAP1 or DIP5 | -
L-isoleucine transport | H+ (s_0796) + L-isoleucine (s_1017) <-> H+ (s_0794) + L-isoleucine (s_1016) | cytoplasm | - | BAP2 or TAT1 or AGP1 or BAP3 or GAP1 | -
L-leucine transport | H+ (s_0796) + L-leucine (s_1022) <-> H+ (s_0794) + L-leucine (s_1021) | cytoplasm | - | BAP2 or TAT1 or AGP1 or BAP3 or GNP1 or GAP1 | -
L-methionine transport | H+ (s_0796) + L-methionine (s_1030) <-> H+ (s_0794) + L-methionine (s_1029) | cytoplasm | - | BAP2 or AGP1 or BAP3 or GNP1 or MUP1 or MUP3 or GAP1 | -
L-phenylalanine transport | H+ (s_0796) + L-phenylalanine (s_1033) <-> H+ (s_0794) + L-phenylalanine (s_1032) | cytoplasm | - | BAP2 or AGP1 or BAP3 or GAP1 or TAT2 | -
L-serine transport | H+ (s_0796) + L-serine (s_1041) <-> H+ (s_0794) + L-serine (s_1039) | cytoplasm | - | AGP1 or GNP1 or AGP3 or GAP1 or DIP5 or TMS1 | -
L-threonine transport | H+ (s_0796) + L-threonine (s_1046) <-> H+ (s_0794) + L-threonine (s_1045) | cytoplasm | - | AGP1 or GNP1 or GAP1 | -
L-tryptophan transport | H+ (s_0796) + L-tryptophan (s_1049) <-> H+ (s_0794) + L-tryptophan (s_1048) | cytoplasm | - | BAP2 or TAT1 or BAP3 or GAP1 or TAT2 | -
L-tyrosine transport | H+ (s_0796) + L-tyrosine (s_1052) <-> H+ (s_0794) + L-tyrosine (s_1051) | cytoplasm | - | BAP2 or TAT1 or AGP1 or BAP3 or GAP1 or TAT2 | -
L-valine transport | H+ (s_0796) + L-valine (s_1057) <-> H+ (s_0794) + L-valine (s_1056) | cytoplasm | - | BAP2 or TAT1 or AGP1 or BAP3 or GAP1 | -
nicotinate transport | nicotinate (s_1220) <-> nicotinate (s_1219) | cytoplasm | - | TNA1 | -
phenethyl acetate transport | phenethyl acetate (s_1316) -> phenethyl acetate (s_1317) | cytoplasm | - | - | -
phosphate transport | H+ (s_0796) + phosphate (s_1324) <-> H+ (s_0794) + phosphate (s_1322) | cytoplasm | - | PHO89 or PHO87 or PHO90 or PHO84 or PHO91 | -
potassium transport | H+ (s_0796) + potassium (s_1374) <-> H+ (s_0794) + potassium (s_1373) | cytoplasm | - | NHX1 or TRK1 | -
putrescine excretion | putrescine (s_1389) -> putrescine (s_1390) | cytoplasm | - | TPO5 | - Closed in the default model.
pyridoxine symport | H+ (s_0796) + pyridoxine (s_1397) <-> H+ (s_0794) + pyridoxine (s_1396) | cytoplasm | - | TPN1 | -
sodium proton antiporter | H+ (s_0796) + sodium (s_1437) <-> H+ (s_0794) + sodium (s_1438) | cytoplasm | - | NHX1 or NHA1 | -
spermidine excretion | spermidine (s_1439) -> spermidine (s_1440) | cytoplasm | - | TPO5 | - Closed in the default model.
sulfate uniport | sulphate (s_1468) -> sulphate (s_1467) | cytoplasm | - | SUL1 or SUL2 | -
taurine transport | taurine (s_1471) <-> taurine (s_1472) | cytoplasm | - | - | -
uridine transport | H+ (s_0796) + uridine (s_1557) -> H+ (s_0794) + uridine (s_1556) | cytoplasm | - | FUI1 | -
water diffusion | H2O (s_0805) <-> H2O (s_0803) | cytoplasm | - | AQY2 or AQY1 | -
2-isopropylmalate transport | 2-isopropylmalate (s_0162) <-> 2-isopropylmalate (s_0163) | cytoplasm | - | - | -
2-methyl-1-butanol transport | 2-methylbutanol (s_0169) <-> 2-methylbutanol (s_0170) | cytoplasm | - | - | -
2-methylbutanal transport | 2-methylbutanal (s_0166) <-> 2-methylbutanal (s_0167) | cytoplasm | - | - | -
2-methylpropanal transport | isobutyraldehyde (s_0937) <-> isobutyraldehyde (s_0938) | cytoplasm | - | - | -
2-phenylethanol transport | 2-phenylethanol (s_0186) <-> 2-phenylethanol (s_0185) | cytoplasm | - | - | -
3-methyl-oxopentanoate trasport | (S)-3-methyl-2-oxopentanoate (s_0058) <-> (S)-3-methyl-2-oxopentanoate (s_0056) | cytoplasm | - | - | -
3-methylbutanal transport | 3-methylbutanal (s_0234) <-> 3-methylbutanal (s_0235) | cytoplasm | - | - | -
4-aminobenzoate transport | 4-aminobenzoate (s_0271) <-> 4-aminobenzoate (s_0272) | cytoplasm | - | - | -
7,8-diaminononanoate transport | 7,8-diaminononanoate (s_0342) <-> 7,8-diaminononanoate (s_0341) | cytoplasm | - | - | -
acetaldehyde transport | acetaldehyde (s_0360) <-> acetaldehyde (s_0359) | cytoplasm | - | - | -
citrate transport | citrate (s_0523) <-> citrate (s_0522) | cytoplasm | - | - | -
CO2 transport | CO2 (s_0456) <-> CO2 (s_0458) | cytoplasm | - | - | -
D-glucosamine 6-phosphate uniport | alpha-D-glucosamine 6-phosphate (s_0413) <-> alpha-D-glucosamine 6-phosphate (s_0412) | cytoplasm | - | - | -
deoxyadenosine transport | 2'-deoxyadenosine (s_0133) -> 2'-deoxyadenosine (s_0132) | cytoplasm | - | - | -
deoxycytidine transport | deoxycytidine (s_0611) -> deoxycytidine (s_0610) | cytoplasm | - | - | -
deoxyguanosine transport | 2'-deoxyguanosine (s_0135) -> 2'-deoxyguanosine (s_0134) | cytoplasm | - | - | -
deoxyinosine transport | 2'-deoxyinosine (s_0137) -> 2'-deoxyinosine (s_0136) | cytoplasm | - | - | -
deoxyuridine transport | 2'-deoxyuridine (s_0139) -> 2'-deoxyuridine (s_0138) | cytoplasm | - | FUI1 | -
dTTP uniport | dTTP (s_0651) <-> dTTP (s_0650) | cytoplasm | - | - | -
ethanol transport | ethanol (s_0680) <-> ethanol (s_0681) | cytoplasm | - | - | -
myristate (n-C14:0) transport | myristate (s_1163) <-> myristate (s_1161) | cytoplasm | - | - | -
formate transport | fumarate (s_0726) <-> fumarate (s_0725) | cytoplasm | - | - | -
glycoaldehyde transport | glycolaldehyde (s_0776) <-> glycolaldehyde (s_0775) | cytoplasm | - | - | -
guanosine transport | guanosine (s_0791) -> guanosine (s_0790) | cytoplasm | - | - | -
H+ diffusion | H+ (s_0796) -> H+ (s_0794) | cytoplasm | - | - | -
hexadecanoate (n-C16:0) transport | palmitate (s_1288) <-> palmitate (s_1286) | cytoplasm | - | FAT1 | -
hexadecenoate (n-C16:1) transport | palmitoleate (s_1295) <-> palmitoleate (s_1293) | cytoplasm | - | FAT1 | -
hypoxanthine transport | hypoxanthine (s_0844) <-> hypoxanthine (s_0843) | cytoplasm | - | - | -
indole-3-acetaldehyde transport | indol-3-ylacetaldehyde (s_0850) <-> indol-3-ylacetaldehyde (s_0851) | cytoplasm | - | - | -
inosine transport | inosine (s_0857) -> inosine (s_0856) | cytoplasm | - | - | -
isoamyl alcohol transport | isoamylol (s_0929) <-> isoamylol (s_0930) | cytoplasm | - | - | -
isobutyl alcohol transport | isobutanol (s_0932) <-> isobutanol (s_0933) | cytoplasm | - | - | -
L-arabinitol transport | L-arabinitol (s_0962) <-> L-arabinitol (s_0961) | cytoplasm | - | - | -
L-homoserine transport | L-homoserine (s_1015) <-> L-homoserine (s_1014) | cytoplasm | - | - | -
L-malate transport | (S)-malate (s_0067) <-> (S)-malate (s_0066) | cytoplasm | - | - | -
alpha-ketoglutarate/malate transporter | (S)-malate (s_0067) + 2-oxoglutarate (s_0180) <-> (S)-malate (s_0066) + 2-oxoglutarate (s_0181) | cytoplasm | - | - | -
2-oxoglutarate transport | 2-oxoglutarate (s_0181) <-> 2-oxoglutarate (s_0180) | cytoplasm | - | - | -
L-sorbose transport | L-sorbose (s_1044) <-> L-sorbose (s_1043) | cytoplasm | - | HXT15 or HXT7 or HXT6 or HXT3 or HXT13 or HXT10 or HXT4 or HXT5 or HXT8 or HXT9 or HXT16 or HXT17 or HXT11 | -
NMN transport | NMN (s_1225) -> NMN (s_1224) | cytoplasm | - | - | -
O2 transport | oxygen (s_1277) <-> oxygen (s_1275) | cytoplasm | - | - | -
octadecanoate (n-C18:0) transport | stearate (s_1450) <-> stearate (s_1449) | cytoplasm | - | FAT1 | -
oxaloacetate transport | oxaloacetate (s_1271) <-> oxaloacetate (s_1272) | cytoplasm | - | - | -
PAP uniport | adenosine 3',5'-bismonophosphate (s_0391) <-> adenosine 3',5'-bismonophosphate (s_0390) | cytoplasm | - | - | -
phenylacetaldehyde transport | phenylacetaldehyde (s_1318) <-> phenylacetaldehyde (s_1319) | cytoplasm | - | - | -
succinate transport | succinate (s_1459) <-> succinate (s_1458) | cytoplasm | - | - | -
thymidine transport | thymidine (s_1494) <-> thymidine (s_1493) | cytoplasm | - | - | -
tryptophol transport | tryptophol (s_1529) <-> tryptophol (s_1530) | cytoplasm | - | - | -
xanthine transport | 9H-xanthine (s_0358) <-> 9H-xanthine (s_0357) | cytoplasm | - | - | -
xanthosine transport | xanthosine (s_1564) -> xanthosine (s_1563) | cytoplasm | - | - | -
14-demethyllanosterol transport | 14-demethyllanosterol (s_2766) <-> 14-demethyllanosterol (s_0122) | cytoplasm | - | - | -
ergosta-5,7,22,24(28)-tetraen-3beta-ol transport | ergosta-5,7,22,24(28)-tetraen-3beta-ol (s_2768) <-> ergosta-5,7,22,24(28)-tetraen-3beta-ol (s_0662) | cytoplasm | - | - | -
octanoate (n-C8:0) transport | octanoate (s_1250) <-> octanoate (s_1248) | cytoplasm | - | - | -
decanoate (n-C10:0) transport | decanoate (s_0597) <-> decanoate (s_0595) | cytoplasm | - | - | -
laurate (n-C12:0) transport | laurate (s_1067) <-> laurate (s_1065) | cytoplasm | - | FAT1 | -
octadecenoate (n-C18:1) transport | oleate (s_2826) <-> oleate (s_1260) | cytoplasm | - | FAT1 | -
Broad-range acid phosphatase DET1 (EC 3.1.3.-) (Decreased ergosterol transport protein 1) | ATP + H2O + sterols <-> ADP + H+ + phosphate + sterols | cytoplasm | - | DET1 or YOL075C | -
glycerol 2-phosphate(2-) transport | glycerol 2-phosphate(2-) (s_4063) <-> glycerol 2-phosphate(2-) (s_4062) | cytoplasm | - | - | -
L-Threonine phosphate transport in via proton symport | H+ (s_0796) + O-phospho-L-threonine (s_4065) <-> H+ (s_0794) + O-phospho-L-threonine (s_4064) | cytoplasm | - | - | -
Guanosine transport via proton symport | H+ (s_0796) + guanosine 2'-monophosphate (s_4067) <-> H+ (s_0794) + guanosine 2'-monophosphate (s_4066) | cytoplasm | - | - | -
Guanosine transport via proton symport(for 3'-GMP) | H+ (s_0796) + 3'-GMP (s_4069) <-> H+ (s_0794) + 3'-GMP (s_4068) | cytoplasm | - | - | -
2-Phosphoglycolate transport in/out via proton symport | H+ (s_0796) + 2-phosphoglycolate (s_4070) <-> H+ (s_0794) + 2-phosphoglycolate (s_4071) | cytoplasm | - | - | -
cysteamine S-phosphate transport via proton symport | cysteamine S-phosphate (s_4075) <-> cysteamine S-phosphate (s_4072) | cytoplasm | - | - | -
2-aminobutyrate transport | H+ (s_0796) + 2-aminobutanoate (s_4080) <-> H+ (s_0794) + 2-aminobutanoate (s_4079) | cytoplasm | - | - | -
Uridine 2'-phosphate transport in via proton symport | H+ (s_0796) + uridine 2'-phosphate (s_4082) <-> H+ (s_0794) + uridine 2'-phosphate (s_4081) | cytoplasm | - | - | -
3'-UMP transport in via proton symport | H+ (s_0796) + 3'-UMP (s_4084) <-> H+ (s_0794) + 3'-UMP (s_4083) | cytoplasm | - | - | -
Gly-Met transport via proton symport | H+ (s_0796) + Gly-Met (s_4085) <-> H+ (s_0794) + Gly-Met (s_4086) | cytoplasm | - | DAL5 or PTR2 | -
N-phosphocreatine transport | H+ (s_0796) + N-phosphocreatine (s_4090) <-> H+ (s_0794) + N-phosphocreatine (s_4088) | cytoplasm | - | - | -
creatinine transport | H+ (s_0796) + creatinine (s_4091) <-> H+ (s_0794) + creatinine (s_4089) | cytoplasm | - | - | -
L-arginine phosphate transport in/out via proton symport | H+ (s_0796) + N(omega)-phospho-L-arginine (s_4093) <-> H+ (s_0794) + N(omega)-phospho-L-arginine (s_4092) | cytoplasm | - | - | -
Tripolyphosphate transport in via proton symport | H+ (s_0796) + triphosphate (s_4099) <-> H+ (s_0794) + triphosphate (s_4098) | cytoplasm | - | - | -
Cytidine- 2'- Monophosphate transport in via proton symport | H+ (s_0796) + cytidine 2'-phosphate (s_4101) <-> H+ (s_0794) + cytidine 2'-phosphate (s_4100) | cytoplasm | - | - | -
2',3'-Cyclic UMP transport in via proton symport | H+ (s_0796) + 2',3'-cyclic UMP (s_4103) <-> H+ (s_0794) + 2',3'-cyclic UMP (s_4102) | cytoplasm | - | - | -
3-Sulfino-L-alanine transport via proton antiport | H+ (s_0796) + 3-sulfino-L-alanine (s_4105) <-> H+ (s_0794) + 3-sulfino-L-alanine (s_4104) | cytoplasm | - | - | -
3AMP transport via diffusion (extracellular to periplasm) | 3'-AMP (s_4107) <-> 3'-AMP (s_4106) | cytoplasm | - | - | -
Palatinose transport in via proton symport | H+ (s_0796) + 6-O-alpha-D-glucopyranosyl-D-fructofuranose (s_4109) <-> H+ (s_0794) + 6-O-alpha-D-glucopyranosyl-D-fructofuranose (s_4108) | cytoplasm | - | - | -
Acetylcysteine transport via proton symport | H+ (s_0796) + N-acetyl-L-cysteine (s_4111) <-> H+ (s_0794) + N-acetyl-L-cysteine (s_4110) | cytoplasm | - | - | -
etrathionate transport via diffusion | tetrathionate (s_4114) <-> tetrathionate (s_4112) | cytoplasm | - | - | -
5-Dehydro-D-gluconate transport via proton symport | H+ (s_0796) + 5-dehydro-D-gluconate (s_4118) <-> H+ (s_0794) + 5-dehydro-D-gluconate (s_4117) | cytoplasm | - | - | -
ala-L-asp-L transport via proton symport | H+ (s_0796) + Ala-Asp (s_4119) <-> H+ (s_0794) + Ala-Asp (s_4120) | cytoplasm | - | DAL5 or PTR2 | -
2',3'-Cyclic CMP transport in via proton symport | H+ (s_0796) + 2',3'-cyclic CMP (s_4127) <-> H+ (s_0794) + 2',3'-cyclic CMP (s_4126) | cytoplasm | - | - | -
Methanol diffusion | methanol (s_4123) -> methanol (s_4124) | cytoplasm | - | - | -
alpha-Methyl-D-glucoside transport via proton symport | H+ (s_0796) + methyl alpha-D-glucopyranoside (s_4125) <-> H+ (s_0794) + methyl alpha-D-glucopyranoside (s_4122) | cytoplasm | - | - | -
D-tagatose uptake via diffusion | D-tagatose (s_4130) <-> D-tagatose (s_4128) | cytoplasm | - | HXT15 or HXT7 or HXT6 or HXT3 or HXT13 or HXT10 or HXT4 or HXT1 or HXT5 or HXT8 or HXT9 or HXT16 or HXT2 or HXT17 or HXT11 | -
Ala-Gln transport via proton symport | H+ (s_0796) + Ala-Gln (s_4034) <-> H+ (s_0794) + Ala-Gln (s_4035) | cytoplasm | - | DAL5 or PTR2 | -
Ala-Thr transport via proton symport (extracellular to cytosol) | H+ (s_0796) + Ala-Thr (s_4040) <-> H+ (s_0794) + Ala-Thr (s_4041) | cytoplasm | - | DAL5 or PTR2 | -
Gly-Asn transport via proton symport (extracellular to cytosol) | H+ (s_0796) + Gly-Asn (s_4053) <-> H+ (s_0794) + Gly-Asn (s_4054) | cytoplasm | - | DAL5 or PTR2 | -
glycerol 1-phosphate transport | glycerol 1-phosphate (s_4049) <-> glycerol 1-phosphate (s_4048) | cytoplasm | - | - | -
D-O-Phosphoserine transport in/out via proton symport | H+ (s_0796) + O-phosphonatooxy-D-serine(2-) (s_4078) <-> H+ (s_0794) + O-phosphonatooxy-D-serine(2-) (s_4077) | cytoplasm | - | - | -
L-alanyl-L-glutamate transport in via proton symport | H+ (s_0796) + Ala-Glu (s_4037) <-> H+ (s_0794) + Ala-Glu (s_4038) | cytoplasm | - | DAL5 or PTR2 | -
L-Cysteate transport via proton symport | H+ (s_0796) + L-cysteate (s_4139) <-> H+ (s_0794) + L-cysteate (s_4138) | cytoplasm | - | - | -
2-Hydroxyethanesulfonate transport via proton symport | H+ (s_0796) + 2-hydroxyethane-1-sulfonate (s_4116) <-> H+ (s_0794) + 2-hydroxyethane-1-sulfonate (s_4115) | cytoplasm | - | - | -
3-Oxalomalate transport via proton symport | H+ (s_0796) + 3-oxalomalate(3-) (s_4137) <-> H+ (s_0794) + 3-oxalomalate(3-) (s_4136) | cytoplasm | - | - | -
Gly-Gln transport via proton symport | H+ (s_0796) + Gly-Gln (s_4056) <-> H+ (s_0794) + Gly-Gln (s_4057) | cytoplasm | - | DAL5 or PTR2 | -
N-Acetylmethionine transport via proton symport | H+ (s_0796) + N(alpha)-acetyl-L-methionine (s_4135) <-> H+ (s_0794) + N(alpha)-acetyl-L-methionine (s_4134) | cytoplasm | - | - | -
Phosphotyrosine transport via proton symport | H+ (s_0796) + O(4)-phospho-L-tyrosine (s_4097) <-> H+ (s_0794) + O(4)-phospho-L-tyrosine (s_4096) | cytoplasm | - | - | -
Ala-His transport via proton symport | H+ (s_0796) + Ala-His (s_4050) <-> H+ (s_0794) + Ala-His (s_4051) | cytoplasm | - | DAL5 or PTR2 | -
thymidine 3-monophosphate transport | thymidine 3'-monophosphate (s_4045) <-> thymidine 3'-monophosphate (s_4044) | cytoplasm | - | - | -
thymidine 5-monophosphate transport | thymidine 5'-monophosphate (s_4047) <-> thymidine 5'-monophosphate (s_4046) | cytoplasm | - | - | -
Gly-Glu transport via proton symport (extracellular to cytosol) | H+ (s_0796) + Gly-Glu (s_4059) <-> H+ (s_0794) + Gly-Glu (s_4060) | cytoplasm | - | DAL5 or PTR2 | -
23cGMP transport via diffusion (extracellular to periplasm) | 2',3'-cyclic GMP (s_4095) <-> 2',3'-cyclic GMP (s_4094) | cytoplasm | - | - | -
D-Glycerate 2-phosphate transport in/out via proton symport | H+ (s_0796) + 2-phospho-D-glyceric acid (s_4141) <-> 2-phospho-D-glyceric acid (s_0188) + H+ (s_0794) | cytoplasm | - | - | -
3-Phospho-D-glycerate transport in/out via proton symport | H+ (s_0796) + 3-phosphonato-D-glycerate(3-) (s_4142) <-> 3-phosphonato-D-glycerate(3-) (s_0260) + H+ (s_0794) | cytoplasm | - | - | -
D-glucose 1-phosphate transport via diffusion | D-glucose 1-phosphate (s_4145) <-> D-glucose 1-phosphate (s_0567) | cytoplasm | - | - | -
carbamoyl phosphate nuclear transport via diffusion | carbamoyl phosphate (s_4146) <-> carbamoyl phosphate (s_0455) | cytoplasm | - | - | -
Met-Ala transport via proton symport (extracellular to cytosol) | H+ (s_0796) + Met-Ala (s_4143) <-> H+ (s_0794) + Met-Ala (s_4144) | cytoplasm | - | DAL5 or PTR2 | -
O-Phospho-L-serine transport in via proton symport | H+ (s_0796) + 3-phospho-serine (s_4147) <-> 3-phospho-serine (s_0259) + H+ (s_0794) | cytoplasm | - | - | -
GMP transport via proton symport | H+ (s_0796) + GMP (s_4148) <-> GMP (s_0782) + H+ (s_0794) | cytoplasm | - | - | -
myo-inositol phosphate transport via diffusion (extracellular to periplasm) | myo-inositol hexakisphosphate (s_4149) <-> myo-inositol hexakisphosphate (s_1158) | cytoplasm | - | - | -
D-glucose 6-phosphate transport | D-glucose 6-phosphate (s_4150) <-> D-glucose 6-phosphate (s_0568) | cytoplasm | - | - | -
UMP transport | UMP (s_4151) <-> UMP (s_1545) | cytoplasm | - | - | -
Phosphoenolpyruvate transport in via proton symport | H+ (s_0796) + phosphoenolpyruvate (s_4152) <-> H+ (s_0794) + phosphoenolpyruvate (s_1360) | cytoplasm | - | - | -
Mannose 6-phosphate transport via diffusion (extracellular to periplasm) | D-mannose 6-phosphate (s_4153) <-> D-mannose 6-phosphate (s_0574) | cytoplasm | - | - | -
6-Phospho-D-gluconate transport in/out via proton symport | H+ (s_0796) + 6-phospho-D-gluconate (s_4155) <-> 6-phospho-D-gluconate (s_0340) + H+ (s_0794) | cytoplasm | - | - | -
MAN1P transport in/out via proton symport | H+ (s_0796) + D-mannose 1-phosphate (s_4156) <-> D-mannose 1-phosphate (s_0573) + H+ (s_0794) | cytoplasm | - | - | -
Pyrophosphate transport in via proton symport | 2 H+ (s_0796) + diphosphate (s_4157) <-> diphosphate (s_0633) + 2 H+ (s_0794) | cytoplasm | - | - | -
Choline phosphate intracellular transport | choline phosphate (s_4158) <-> choline phosphate (s_0514) | cytoplasm | - | - | -
thiosulfate transport | thiosulfate (s_4159) <-> thiosulfate (s_4113) | cytoplasm | - | - | -
AMP transport in/out via proton symport | H+ (s_0796) + AMP (s_4160) <-> AMP (s_0423) + H+ (s_0794) | cytoplasm | - | - | -
23cAMP transport via diffusion (extracellular to periplasm) | 2',3'-cyclic AMP (s_4161) <-> 2',3'-cyclic AMP (s_0131) | cytoplasm | - | - | -
Adenosine- 2'-Monophosphate transport in via proton symport | H+ (s_0796) + adenosine 2'-phosphate (s_4162) <-> adenosine 2'-phosphate (s_0389) + H+ (s_0794) | cytoplasm | - | - | -
CMP transport in/out via proton symport | H+ (s_0796) + CMP (s_4163) <-> CMP (s_0526) + H+ (s_0794) | cytoplasm | - | - | -
D-glucosamine transport via diffusion (extracellular to periplasm) | D-Glucosamine (s_4164) <-> D-Glucosamine (s_3953) | cytoplasm | - | - | -
Dihydroxyacetone transport via facilitated diffusion | glycerone (s_4167) <-> glycerone (s_0771) | cytoplasm | - | - | -
Ala-Leu transport via proton symport (extracellular to cytosol) | H+ (s_0796) + Ala-Leu (s_4168) <-> H+ (s_0794) + Ala-Leu (s_4169) | cytoplasm | - | DAL5 or PTR2 | -
L-alanylglycine transport via proton antiport | H+ (s_0796) + Ala-Gly (s_4170) <-> H+ (s_0794) + Ala-Gly (s_4171) | cytoplasm | - | DAL5 or PTR2 | -
N-acetyl-L-glutamate transport | N-acetyl-L-glutamate (s_4172) <-> N-acetyl-L-glutamate (s_4173) | cytoplasm | - | - | -
Lipoamide transport via proton symport | H+ (s_0796) + lipoamide (s_4174) <-> H+ (s_0794) + lipoamide (s_4175) | cytoplasm | - | - | -
L-methionine S-oxide transport via diffusion (extracellular) | L-Methionine S-oxide (s_4176) <-> L-Methionine S-oxide (s_3837) | cytoplasm | - | - | -
Cysteamine transport via proton antiport | H+ (s_0796) + cysteamine (s_4074) <-> H+ (s_0794) + cysteamine (s_4073) | cytoplasm | - | - | -
Ca(2+) transport | H+ (s_0796) + Ca(2+) (s_4199) <-> H+ (s_0794) + Ca(2+) (s_3880) | cytoplasm | - | SMF1 | -
chloride transport | chloride (s_4200) <-> chloride (s_3778) | cytoplasm | - | BOR1 | -
Cu2(+) transport | H+ (s_0796) + Cu2(+) (s_4201) <-> H+ (s_0794) + Cu2(+) (s_4019) | cytoplasm | - | SMF1 | -
Mn(2+) transport | H+ (s_0796) + Mn(2+) (s_4202) <-> H+ (s_0794) + Mn(2+) (s_3801) | cytoplasm | - | ALR1 | -
Zn(2+) transport | H+ (s_0796) + Zn(2+) (s_4203) <-> H+ (s_0794) + Zn(2+) (s_3822) | cytoplasm | - | ZRT1 or ZRT2 | -
Mg(2+) transport | H+ (s_0796) + Mg(2+) (s_4204) <-> H+ (s_0794) + Mg(2+) (s_4013) | cytoplasm | - | HIP1 or ALR1 | -
ethyl hexanoate transport | ethyl hexanoate (s_4221) <-> ethyl hexanoate (s_4226) | cytoplasm | - | - | -
ethyl octanoate transport | ethyl octanoate (s_4222) <-> ethyl octanoate (s_4227) | cytoplasm | - | - | -
ethyl butanoate transport | ethyl butanoate (s_4223) <-> ethyl butanoate (s_4228) | cytoplasm | - | - | -
hexyl acetate transport | hexyl acetate (s_4224) -> hexyl acetate (s_4229) | cytoplasm | - | - | -
ethyl decanoate transport | ethyl decanoate (s_4225) -> ethyl decanoate (s_4230) | cytoplasm | - | - | -
propanal transport, cytosol | propanal (s_4232) <-> propanal (s_4236) | cytoplasm | - | - | -
1-propyl alcohol transport, cytosol | propanol (s_4233) <-> propanol (s_4237) | cytoplasm | - | - | -
methional transport, cytosol | methional (s_4238) <-> methional (s_4242) | cytoplasm | - | - | -
methionol transport, cytosol | methionol (s_4239) <-> methionol (s_4243) | cytoplasm | - | - | -
(4-hydroxyphenyl)acetaldehyde transport, cytosol | (4-hydroxyphenyl)acetaldehyde (s_4244) <-> (4-hydroxyphenyl)acetaldehyde (s_4248) | cytoplasm | - | - | -
tyrosol transport, cytosol | tyrosol (s_4245) <-> tyrosol (s_4249) | cytoplasm | - | - | -
tyrosyl acetate transport | tyrosyl acetate (s_4254) -> tyrosyl acetate (s_4255) | cytoplasm | - | - | -
methionyl acetate transport | methionyl acetate (s_4256) -> methionyl acetate (s_4257) | cytoplasm | - | - | -
propyl acetate transport | propyl acetate (s_4258) -> propyl acetate (s_4259) | cytoplasm | - | - | -
ethyl-(2S)-lactate transport | ethyl (2S)-lactate (s_4271) <-> ethyl (2S)-lactate (s_4270) | cytoplasm | - | - | -
ethyl-(2R)-lactate transport | ethyl (2R)-lactate (s_4273) <-> ethyl (2R)-lactate (s_4272) | cytoplasm | - | - | -
diethyl-succinate transport | diethyl succinate (s_4274) <-> diethyl succinate (s_4275) | cytoplasm | - | - | -
monoethyl-succinate transport | monoethyl succinate (s_4276) <-> monoethyl succinate (s_4277) | cytoplasm | - | - | -
ethyl-benzoate transport | ethyl benzoate (s_4278) <-> ethyl benzoate (s_4279) | cytoplasm | - | - | -
ethyl-pyruvate transport | ethyl pyruvate (s_4280) <-> ethyl pyruvate (s_4281) | cytoplasm | - | - | -
benzyl-acetate transport | benzyl acetate (s_4288) <-> benzyl acetate (s_4289) | cytoplasm | - | - | -
ethyl-isobutyrate transport | ethyl isobutyrate (s_4286) <-> ethyl isobutyrate (s_4287) | cytoplasm | - | - | -
ethyl-2-methylbutyrate transport | ethyl 2-methylbutyrate (s_4283) <-> ethyl 2-methylbutyrate (s_4284) | cytoplasm | - | - | -

Subsystem: Transport [c, e]